Glycolysis / Gluconeogenesis in Sellimonas intestinalis == Drancourtella massiliensis (metagenomic species pangenome msp_0274)
Subsystem of Gut microbiome atlas model msp_0274, a genome-scale metabolic model of Sellimonas intestinalis == Drancourtella massiliensis (metagenomic species pangenome msp_0274). It holds 22 reactions.
The model file names no subsystems; reactions are grouped by the subsystem or pathway that their identifiers have in BiGG, VMH, KEGG or MetaCyc, so a group may be only a fragment of its pathway.

1. ATP:oxaloacetate carboxy-lyase (transphosphorylating) (rxn00247), EC 4.1.1.49
   ATP + Oxaloacetate + H+ → ADP + CO2 + Phosphoenolpyruvate  (cytosol)

2. ATP:pyruvate O2-phosphotransferase (rxn00148), EC 2.7.1.40
   ADP + Phosphoenolpyruvate → ATP + Pyruvate  (cytosol)

3. pyruvate:thiamin diphosphate acetaldehydetransferase (rxn00011), EC 1.2.4.1, 2.2.1.6, 4.1.1.1
   Pyruvate + TPP + H+ → CO2 + 2-Hydroxyethyl-ThPP  (cytosol)

4. (S)-Lactate:NAD+ oxidoreductase (rxn00499), EC 1.1.1.27
   NADH + Pyruvate + H+ → NAD + L-Lactate  (cytosol)

5. pyruvate:ferredoxin 2-oxidoreductase (CoA-acetylating) (rxn13974), EC 1.2.7.1
   CoA + Pyruvate + 2 Oxidizedferredoxin → CO2 + Acetyl-CoA + 2 H+ + 2 Reducedferredoxin  (cytosol)

6. acetyl-CoA:enzyme N6-(dihydrolipoyl)lysine S-acetyltransferase (rxn01871), EC 2.3.1.12
   Acetyl-CoA + Dihydrolipoamide ⇌ CoA + S-Acetyldihydrolipoamide  (cytosol)

7. 2-Phospho-D-glycerate hydro-lyase (rxn00459), EC 4.2.1.11
   2-Phospho-D-glycerate ⇌ H2O + Phosphoenolpyruvate  (cytosol)

8. Ethanol:NAD+ oxidoreductase (rxn00543), EC 1.1.1.1, 1.1.1.71
   NAD + Ethanol ⇌ NADH + H+ + Acetaldehyde  (cytosol)

9. Acetaldehyde:NAD+ oxidoreductase (rxn00506), EC 1.2.1.3, 1.2.1.5
   H2O + NAD + Acetaldehyde → NADH + Acetate + 2 H+  (cytosol)

10. Acetate:CoA ligase (AMP-forming) (rxn00175), EC 6.2.1.1
   ATP + CoA + Acetate + H+ → PPi + AMP + Acetyl-CoA  (cytosol)

11. alpha-D-Glucose 1-phosphate 1,6-phosphomutase (rxn00704), EC 5.4.2.2, 5.4.2.5
   Glucose-1-phosphate ⇌ D-glucose-6-phosphate  (cytosol)

12. alpha-D-Glucose 6-phosphate ketol-isomerase (rxn01977), EC 5.1.3.15, 5.3.1.9
   D-glucose-6-phosphate ⇌ beta-D-Glucose 6-phosphate  (cytosol)

13. beta-D-Glucose 6-phosphate ketol-isomerase (rxn02380), EC 5.3.1.9
   beta-D-Glucose 6-phosphate ⇌ D-fructose-6-phosphate  (cytosol)

14. D-Glyceraldehyde-3-phosphate ketol-isomerase (rxn00747), EC 5.3.1.1
   Glyceraldehyde3-phosphate ⇌ Glycerone-phosphate  (cytosol)

15. D-Glyceraldehyde-3-phosphate:NAD+ oxidoreductase(phosphorylating) (rxn00781), EC 1.2.1.12, 1.2.1.13, 1.2.1.59
   NAD + Phosphate + Glyceraldehyde3-phosphate ⇌ NADH + 1,3-Bisphospho-D-glycerate  (cytosol)

16. ATP:3-phospho-D-glycerate 1-phosphotransferase (rxn01100), EC 2.7.2.3
   ADP + 1,3-Bisphospho-D-glycerate → ATP + H+ + 3-Phosphoglycerate  (cytosol)

17. 2-Phospho-D-glycerate 2,3-phosphomutase (rxn01106), EC 5.4.2.1, 5.4.2.4
   2-Phospho-D-glycerate ⇌ 3-Phosphoglycerate  (cytosol)

18. alpha-D-Glucose 1-epimerase (rxn01171), EC 5.1.3.3
   D-Glucose ⇌ beta-D-Glucose  (cytosol)

19. ATP:D-glucose 6-phosphotransferase (rxn01169), EC 2.7.1.1, 2.7.1.2
   ATP + beta-D-Glucose → ADP + beta-D-Glucose 6-phosphate  (cytosol)

20. Arbutin 6-phosphate glucohydrolase (rxn03481), EC 3.2.1.86
   H2O + Arbutin-6P → Quinol + beta-D-Glucose 6-phosphate  (cytosol)

21. Salicin 6-phosphate glucohydrolase (rxn03482), EC 3.2.1.86
   H2O + Salicin-6P → beta-D-Glucose 6-phosphate + Saligenin  (cytosol)

22. Protein-N(pai)-phosphohistidine:sugar N(pai)-phosphotransferase (rxn06231), EC 2.7.1.69
   D-Glucose + H+ + Protein N-pros-phosphohistidine → D-glucose-6-phosphate + Protein histidine  (cytosol)